# Cardiolipin Biosynthesis CL(16:0/18:2(9Z,12Z)/18:2(9Z,12Z)/16:1(9Z)) (SMP0077478, PW078494)

Organism: Bos taurus
Category: Metabolic

## Summary
Cardiolipin (CL) is an important component of the inner mitochondrial membrane where it constitutes about 20% of the total lipid composition. It is essential for the optimal function of numerous enzymes that are involved in mitochondrial energy metabolism. (Wikipedia) Cardiolipin biosynthesis occurs mainly in the mitochondria, but there also exists an alternative synthesis route for CDP-diacylglycerol that takes place in the endoplasmic reticulum. This second route may supplement this pathway. All membrane-localized enzymes are coloured dark green in the image. First, dihydroxyacetone phosphate (or glycerone phosphate) from glycolysis is used by the cytosolic enzyme glycerol-3-phosphate dehydrogenase [NAD(+)] to synthesize sn-glycerol 3-phosphate. Second, the mitochondrial outer membrane enzyme glycerol-3-phosphate acyltransferase esterifies an acyl-group to the sn-1 position of sn-glycerol 3-phosphate to form 1-acyl-sn-glycerol 3-phosphate (lysophosphatidic acid or LPA). Third, the enzyme 1-acyl-sn-glycerol-3-phosphate acyltransferase converts LPA into phosphatidic acid (PA or 1,2-diacyl-sn-glycerol 3-phosphate) by esterifying an acyl-group to the sn-2 position of the glycerol backbone. PA is then transferred to the inner mitochondrial membrane to continue cardiolipin synthesis. Fourth, magnesium-dependent phosphatidate cytidylyltransferase catalyzes the conversion of PA into CDP-diacylglycerol. Fifth, CDP-diacylglycerol--glycerol-3-phosphate 3-phosphatidyltransferase synthesizes phosphatidylglycerophosphate (PGP). Sixth, phosphatidylglycerophosphatase and protein-tyrosine phosphatase dephosphorylates PGP to form phosphatidylglycerol (PG). Last, cardiolipin synthase catalyzes the synthesis of cardiolipin by transferring a phosphatidyl group from a second CDP-diacylglycerol to PG. It requires a divalent metal cation cofactor.

## Steps
1. NADH + Dihydroxyacetone phosphate + Hydrogen Ion => NAD + Glycerol 3-phosphate; enzyme: Glycerol-3-phosphate dehydrogenase [NAD(+)], cytoplasmic (GPD1)
2. Palmityl-CoA + Glycerol 3-phosphate => Coenzyme A + LPA(16:0/0:0); enzyme: Dihydroxyacetone phosphate acyltransferase (GNPAT)
3. Linoleoyl-CoA + LPA(16:0/0:0) => Coenzyme A + PA(16:0/18:2(9Z,12Z)); enzyme: 1-acyl-sn-glycerol-3-phosphate acyltransferase delta (AGPAT4)
4. Transport: PA(16:0/18:2(9Z,12Z)) [Mitochondrial Outer Membrane] => PA(16:0/18:2(9Z,12Z)) [Mitochondrial Inner Membrane]
5. Cytidine triphosphate + PA(16:0/18:2(9Z,12Z)) => CDP-DG(16:0/18:2(9Z,12Z)) + Pyrophosphate; enzyme: Phosphatidate cytidylyltransferase 2 (CDS2); EC 2.7.7.41
6. CDP-DG(16:0/18:2(9Z,12Z)) + Glycerol 3-phosphate => Cytidine monophosphate + PGP(16:0/18:2(9Z,12Z)); enzyme: CDP-diacylglycerol--glycerol-3-phosphate 3-phosphatidyltransferase, mitochondrial (PGS1); EC 2.7.8.5
7. Water + PGP(16:0/18:2(9Z,12Z)) => PG(16:0/18:2(9Z,12Z)) + Phosphate; enzyme: Protein tyrosine phosphatase, mitochondrial 1 (PTPMT1)
8. CDP-DG(18:2(9Z,12Z)/16:1(9Z)) + PG(16:0/18:2(9Z,12Z)) => Cytidine monophosphate + CL(16:0/18:2(9Z,12Z)/18:2(9Z,12Z)/16:1(9Z)); enzyme: CRLS1 protein (CRLS1)

## Linked pathways
Glycolysis via Dihydroxyacetone phosphate

## Proteins
Glycerol-3-phosphate dehydrogenase [NAD(+)], cytoplasmic (GPD1, Q5EA88); Phosphatidate cytidylyltransferase 2 (CDS2, A0JNC1); Dihydroxyacetone phosphate acyltransferase (GNPAT, A4IF87); CDP-diacylglycerol--glycerol-3-phosphate 3-phosphatidyltransferase, mitochondrial (PGS1, Q2KJ28); CRLS1 protein (CRLS1, A5PJS7); Protein tyrosine phosphatase, mitochondrial 1 (PTPMT1, Q2NKZ7); 1-acyl-sn-glycerol-3-phosphate acyltransferase delta (AGPAT4, Q5E9R2)

## Metabolites
CDP-DG(16:0/18:2(9Z,12Z)); CDP-DG(18:2(9Z,12Z)/16:1(9Z)); CL(16:0/18:2(9Z,12Z)/18:2(9Z,12Z)/16:1(9Z)); Coenzyme A; Cytidine monophosphate; Cytidine triphosphate; Dihydroxyacetone phosphate; Glycerol 3-phosphate; Hydrogen Ion; LPA(16:0/0:0); Linoleoyl-CoA; NAD; NADH; PA(16:0/18:2(9Z,12Z)); PG(16:0/18:2(9Z,12Z)); PGP(16:0/18:2(9Z,12Z)); Palmityl-CoA; Phosphate; Pyrophosphate; Water